One subsystem of thr_o2 (SBRG/MetPath), a genome-scale metabolic model of Escherichia coli str. K-12 substr. MG1655: 22 reactions and 24 genes.

1. Alanyl-tRNA synthetase, EC 6.1.1.7
   L-Alanine + ATP + TRNA(Ala) -> L-Alanyl-tRNA(Ala) + AMP + Diphosphate  (cytosol)
   Genes: alaS [b2697]

2. Arginyl-tRNA synthetase, EC 6.1.1.19
   L-Arginine + ATP + TRNA(Arg) -> AMP + L-Arginyl-tRNA(Arg) + Diphosphate  (cytosol)
   Genes: argS [b1876]

3. Asparaginyl-tRNA synthetase, EC 6.1.1.22
   L-Asparagine + ATP + TRNA(Asn) -> AMP + L-Asparaginyl-tRNA(Asn) + Diphosphate  (cytosol)
   Genes: asnS [b0930]

4. Aspartyl-tRNA synthetase, EC 6.1.1.12, 6.1.1.23
   L-Aspartate + ATP + TRNA(Asp) -> AMP + L-Aspartyl-tRNA(Asp) + Diphosphate  (cytosol)
   Genes: aspS [b1866]

5. Cysteinyl-tRNA synthetase, EC 6.1.1.15, 6.1.1.16
   ATP + L-Cysteine + TRNA(Cys) -> AMP + L-Cysteinyl-tRNA(Cys) + Diphosphate  (cytosol)
   Genes: cysS [b0526]

6. Glutaminyl-tRNA synthetase, EC 6.1.1.18
   ATP + L-Glutamine + TRNA(Gln) -> AMP + L-Glutaminyl-tRNA(Gln) + Diphosphate  (cytosol)
   Genes: glnS [b0680]

7. Glycyl-tRNA synthetase, EC 6.1.1.14
   ATP + Glycine + TRNA(Gly) -> AMP + Glycyl-tRNA(Gly) + Diphosphate  (cytosol)
   Genes: glyS [b3559] and glyQ [b3560]

8. Histidyl-tRNA synthetase, EC 6.1.1.21
   ATP + L-Histidine + TRNA(His) -> AMP + L-Histidyl-tRNA(His) + Diphosphate  (cytosol)
   Genes: hisS [b2514]

9. Isoleucyl-tRNA synthetase, EC 6.1.1.5
   ATP + L-Isoleucine + TRNA(Ile) -> AMP + L-Isoleucyl-tRNA(Ile) + Diphosphate  (cytosol)
   Genes: ileS [b0026]

10. Leucyl-tRNA synthetase, EC 6.1.1.4
   ATP + L-Leucine + TRNA(Leu) -> AMP + L-Leucyl-tRNA(Leu) + Diphosphate  (cytosol)
   Genes: leuS [b0642]

11. Lysyl-tRNA synthetase, EC 6.1.1.6
   ATP + L-Lysine + TRNA(Lys) -> AMP + L-Lysine-tRNA (Lys) + Diphosphate  (cytosol)
   Genes: lysU [b4129] or lysS [b2890]

12. Methionyl-tRNA synthetase, EC 6.1.1.10
   ATP + L-Methionine + TRNA(Met) -> AMP + L-Methionyl-tRNA (Met) + Diphosphate  (cytosol)
   Genes: metG [b2114]

13. Methionyl-tRNA formyltransferase, EC 2.1.2.9
   10-Formyltetrahydrofolate + L-Methionyl-tRNA (Met) -> N-Formylmethionyl-tRNA + H+ + 5,6,7,8-Tetrahydrofolate  (cytosol)
   Genes: fmt [b3288]

14. Phenylalanyl-tRNA synthetase, EC 6.1.1.20
   ATP + L-Phenylalanine + TRNA(Phe) -> AMP + L-Phenylalanyl-tRNA(Phe) + Diphosphate  (cytosol)
   Genes: pheT [b1713] and pheS [b1714]

15. Prolyl-tRNA synthetase, EC 6.1.1.15
   ATP + L-Proline + TRNA(Pro) -> AMP + Diphosphate + L-Prolyl-tRNA(Pro)  (cytosol)
   Genes: proS [b0194]

16. Seryl-tRNA synthetase, EC 6.1.1.11
   ATP + L-Serine + TRNA(Ser) -> AMP + Diphosphate + L-Seryl-tRNA(Ser)  (cytosol)
   Genes: serS [b0893]

17. Seryl-tRNA synthetase (selenocystein), EC 6.1.1.11
   ATP + L-Serine + TRNA(SeCys) -> AMP + Diphosphate + L-Seryl-tRNA(Sec)  (cytosol)
   Genes: serS [b0893]

18. Selenocysteine synthase, EC 2.9.1.1
   Selenophosphate + L-Seryl-tRNA(Sec) -> H+ + Phosphate + L-Selenocysteinyl-tRNA(Sec)  (cytosol)
   Genes: selA [b3591]

19. Threonyl-tRNA synthetase, EC 6.1.1.3
   ATP + L-Threonine + TRNA(Thr) -> AMP + Diphosphate + L-Threonyl-tRNA(Thr)  (cytosol)
   Genes: thrS [b1719]

20. Tryptophanyl-tRNA synthetase, EC 6.1.1.2
   ATP + TRNA(Trp) + L-Tryptophan -> AMP + Diphosphate + L-Tryptophanyl-tRNA(Trp)  (cytosol)
   Genes: trpS [b3384]

21. Tyrosyl-tRNA synthetase, EC 6.1.1.1
   ATP + TRNA(Tyr) + L-Tyrosine -> AMP + Diphosphate + L-Tyrosyl-tRNA(Tyr)  (cytosol)
   Genes: tyrS [b1637]

22. Valyl-tRNA synthetase, EC 6.1.1.9
   ATP + TRNA(Val) + L-Valine -> AMP + Diphosphate + L-Valyl-tRNA(Val)  (cytosol)
   Genes: valS [b4258]

Genes: alaS, argS, asnS, aspS, cysS, fmt, glnS, glyS, glyQ, hisS, ileS, leuS, lysU, lysS, metG, pheT, pheS, proS, selA, serS, thrS, trpS, tyrS, valS

Subsystem: tRNA Charging